One subsystem of Haemophilus_parainfluenzael (ChildrenGutMicrobialGEMs), a genome-scale metabolic model of an organism that the file does not name: 3 reactions.

1. D-Fructose-1,6-bisphosphate D-glyceraldehyde-3-phosphate-lyase, EC 4.1.2.13
   D-fructose-1,6-bisphosphate <-> Glyceraldehyde3-phosphate + Glycerone-phosphate  (cyrosol)

2. ATP:D-fructose-6-phosphate 1-phosphotransferase, EC 2.7.1.11
   ATP + D-fructose-6-phosphate <-> ADP + D-fructose-1,6-bisphosphate  (cyrosol)

3. D-Fructose-1,6-bisphosphate 1-phosphohydrolase, EC 3.1.3.11
   H2O + D-fructose-1,6-bisphosphate -> H+ + Phosphate + D-fructose-6-phosphate  (cyrosol)

Subsystem: Methane metabolism